Glutamate metabolism in an organism or community that the file does not name
Subsystem of CL_bin_12_pep (JianfengLiu1/Biohydrogen_GEMs_iMeta), a genome-scale metabolic model of an organism or community that the file does not name. It holds 3 reactions and 2 genes.
The model file names no subsystems; reactions are grouped by the subsystem or pathway that their identifiers have in BiGG, VMH, KEGG or MetaCyc, so a group may be only a fragment of its pathway.

1. Glutamine synthetase (GLNS), EC 6.3.1.2
   ATP + L-Glutamate + Ammonium => ADP + L-Glutamine + H+ + Phosphate  (cytosol)
   Genes: CL_bin_12_GM001409

2. UDP N acetylglucosamine diphosphorylase (UDPACGLP), EC 2.7.7.23
   N-Acetyl-D-glucosamine 1-phosphate + H+ + UTP <=> Diphosphate + UDP-N-acetyl-D-galactosamine  (cytosol)
   Genes: CL_bin_12_GM001132

3. Glutamate dehydrogenase (NADP) (GLUDy), EC 1.4.1.13, 1.4.1.3, 1.4.1.4
   L-Glutamate + H2O + NADP+ <=> 2-Oxoglutarate + H+ + NADPH + Ammonium  (cytosol)

Genes: CL_bin_12_GM001409, CL_bin_12_GM001132